One subsystem of Path2Models BMID000000140575, a genome-scale metabolic model of Cryptobacterium curtum (strain ATCC 700683 / DSM 15641 / 12-3): 1 reaction and 2 genes.
The model assigns no subsystems; reactions are grouped by the KEGG pathway of their KEGG reaction, so a group may be only a fragment of its pathway. Arrows are two-way because the pipeline did not curate directions.

reaction | equation | compartment | EC | gene rule | PMID
D-glyceraldehyde-3-phosphate aldose-ketose-isomerase | glycerone phosphate <-> D-glyceraldehyde 3-phosphate | intracellular | 5.3.1.1 | Ccur_07150 or MetaCyc_GH4Z_717_MONOMER | -

Subsystem: Inositol phosphate metabolism